Pathway: Aminobenzoate degradation - Janthinobacterium sp. Marseille
KEGG pathway mms00627
Organism: Janthinobacterium sp. Marseille (Prokaryotes > Bacteria > Betaproteobacteria > Janthinobacterium)
Genes are placed on KEGG's reference pathway by orthology. The organism may not use every step.
Only part of this genome's gene assignments is listed here.
Class: Metabolism > Xenobiotics biodegradation and metabolism

Reactions
* Vanillate => 3,4-Dihydroxybenzoate. Vanillate + Oxygen + NADH + H+ <=> 3,4-Dihydroxybenzoate + NAD+ + H2O + Formaldehyde (R05274, EC 1.14.13.82). Catalysed by vanillate monooxygenase ferredoxin subunit: mma_1673.
* (S)-Mandelate <=> (R)-Mandelate (R03791, EC 5.1.2.2). Catalysed by mandelate racemase: manR (mma_3075).
* Phenol => 4-Hydroxybenzoate. 4-Hydroxybenzoate <=> Phenol + CO2 (R01238, EC 4.1.1.61). Catalysed by flavin prenyltransferase: ubiX (mma_3265).
* Crotonoyl-CoA => (S)-3-Hydroxybutanoyl-CoA. (S)-3-Hydroxybutanoyl-CoA <=> Crotonoyl-CoA + H2O (R03026, EC 4.2.1.17). Catalysed by enoyl-CoA hydratase: paaG1 (mma_0240).
* Benzamide => Benzoate. Benzamide + H2O <=> Benzoate + Ammonia (R05590, EC 3.5.1.4). Catalysed by amidase: mma_0770.
* 3-Hydroxyaminophenol <=> Aminohydroquinone (R06988, EC 5.4.4.3). Catalysed by 3-(hydroxyamino)phenol mutase: glnA (mma_1078).
* 3-Hydroxyaminophenol <=> 4-Aminocatechol (R09284, EC 5.4.4.3). Catalysed by 3-(hydroxyamino)phenol mutase: glnA.
